One subsystem of Path2Models BMID000000140804, a genome-scale metabolic model of Jonesia denitrificans (strain ATCC 14870 / DSM 20603 / CIP 55134): 5 reactions and 8 genes.
The model assigns no subsystems; reactions are grouped by the KEGG pathway of their KEGG reaction, so a group may be only a fragment of its pathway. Arrows are two-way because the pipeline did not curate directions.

reaction | equation | compartment | EC | gene rule | PMID
ATP:D-glucose 6-phosphotransferase | H(+) + beta-D-glucose 6-phosphate(2-) + ADP <-> ATP + D-glucopyranose | intracellular | 2.7.1.1, 2.7.1.2 | Jden_0238 or Jden_1441 | -
1D-myo-inositol-3-phosphate lyase (isomerizing) | beta-D-glucose 6-phosphate(2-) <-> 1D-myo-inositol 3-phosphate(2-) | intracellular | 5.5.1.4 | Jden_2528 or MetaCyc_GH77_2608_MONOMER | -
1D-myo-Inositol 3-phosphate phosphohydrolase | H2O + 1D-myo-inositol 3-phosphate(2-) <-> myo-inositol + phosphate | intracellular | 3.1.3.25 | Jden_1412 or MetaCyc_GH77_1456_MONOMER | -
dTDPglucose 4,6-hydro-lyase | H2O + dTDP-4-dehydro-6-deoxy-alpha-D-glucose <-> dTDP-alpha-D-glucose | intracellular | 4.2.1.46 | Jden_1863 | -
alpha-D-Glucose 1-phosphate 1,6-phosphomutase | beta-D-glucose 6-phosphate(2-) <-> alpha-D-glucose 1-phosphate(2-) | intracellular | 5.4.2.2, 5.4.2.5 | Jden_0258 | -

Subsystem: Streptomycin biosynthesis